A KEGG organism pathway
Organism: Brachybacterium sp. P6-10-X1 (Prokaryotes > Bacteria > Actinomycetota > Brachybacterium)
Derived from the reference map by orthology, which does not show that the pathway is active here.
Only part of this genome's gene assignments is listed here.

Genes:
  BH708_07100: hypothetical protein [K12373; EC 3.2.1.52]
  BH708_09685: beta-N-acetylhexosaminidase [K12373; EC 3.2.1.52]

Name of this pathway: Other glycan degradation - Brachybacterium sp. P6-10-X1
KEGG pathway brx00511
Class: Metabolism > Glycan biosynthesis and metabolism
